EMBL GEMs Alistipes ihumii AP11: Reactions with no subsystem
Organism: Alistipes ihumii AP11
8 reactions and 5 genes.

1. Cysteine transaminase irreversible, EC 2.6.1.3
   L-Glutamate + Mercaptopyruvate => 2-Oxoglutarate + L-Cysteine  (cytosol)

2. Biomass reaction
   0.000215957 10-Formyltetrahydrofolate + 0.497466 L-Alanine + 0.000215957 S-Adenosyl-L-methionine + 0.286451 L-Arginine + 0.233442 L-Asparagine + 0.233442 L-Aspartate + 52.4155 ATP + 0.00504062 Calcium + 0.00504062 Chloride + 0.000557809 CoA + 9.68419e-05 Co2+ + 0.129292 CTP + 0.000686609 Cu2+ + 0.0886878 L-Cysteine + 0.0253397 DATP + 0.0261638 DCTP + 0.0261638 DGTP + 0.0253397 DTTP + 0.000215957 FAD + 0.00650293 Fe2+ + 0.00756142 Fe3+ + 0.254849 L-Glutamine + 0.254849 L-Glutamate + 0.59329 Glycine + 0.208303 GTP + 47.0666 H2O + 0.0917461 L-Histidine + 0.281354 L-Isoleucine + 0.189029 Potassium + 0.436303 L-Leucine + 0.332324 L-Lysine + 0.148832 L-Methionine + 0.00840103 Magnesium + 0.000215957 5,10-Methylenetetrahydrofolate + 0.000669178 Mn2+ + 9.68419e-05 Menaquinol 8 + 0.00177318 NAD+ + 0.000432883 NADP+ + 0.179414 L-Phenylalanine + 0.214074 L-Proline + 0.000215957 Pyridoxal 5'-phosphate + 0.000215957 Riboflavin + 0.208977 L-Serine + 0.004201 Sulfate + 0.000215957 5,6,7,8-Tetrahydrofolate + 0.000215957 Thiamine diphosphate + 0.245675 L-Threonine + 0.0550478 L-Tryptophan + 0.133541 L-Tyrosine + 0.0968419 Undecaprenyl-diphospho-N-acetylmuramoyl-(N-acetylglucosamine)-L-ala-D-glu-meso-2,6-diaminopimeloyl-D-ala-D-ala + 0.139553 UTP + 0.409798 L-Valine + 0.000330231 Zinc => 52.2462 ADP + 52.2462 H+ + 52.242 Phosphate + 0.749462 Diphosphate  (cytosol)

3. IMP cyclohydrolase, EC 3.5.4.10
   5-Formamido-1-(5-phospho-D-ribosyl)imidazole-4-carboxamide => H2O + IMP  (cytosol)
   Genes: purH

4. Nicotinate phosphoribosyltransferase
   Nicotinate D-ribonucleotide + Diphosphate <=> H+ + Nicotinate + 5-Phospho-alpha-D-ribose 1-diphosphate  (cytosol)

5. Phosphoglycerate kinase
   3-Phospho-D-glyceroyl phosphate + ADP <=> 3-Phospho-D-glycerate + ATP  (cytosol)
   Genes: NQ491_RS08695

6. Phosphoglycerate mutase, EC 5.4.2.12
   3-Phospho-D-glycerate <=> D-Glycerate 2-phosphate  (cytosol)
   Genes: gpmI

7. Ferredoxin : nadp reductase
   H+ + NADH + 2 NADP+ + Ferredoxin (reduced form 4:2) => NAD+ + 2 NADPH + Ferredoxin (oxidized form 4:2)  (cytosol)
   Genes: gltA

8. Pyruvate synthase
   CoA + Pyruvate + Ferredoxin (oxidized form 4:2) <=> Acetyl-CoA + CO2 + H+ + Ferredoxin (reduced form 4:2)  (cytosol)
   Genes: nifJ